A KEGG organism pathway
Organism: Clostridium botulinum Ba4 (Prokaryotes > Bacteria > Clostridia > Clostridium)
Derived from the reference map by orthology, which does not show that the pathway is active here.

## Interactions and regulation (reference wiring, genes placed by orthology)
  Key: -> activation, -| inhibition, => induced expression, =| repressed expression, --- binding, -+- dissociation, ..> indirect effect, -/- lost interaction, ... state change.
  Vancomycin is linked to CLJ_B2173 [vanSB] (relation type not given)
  CLJ_B2173 [vanSB] -> CLJ_B2174 [vanRB]/CLJ_B0421 [vanRC] (phosphorylation)
  CLJ_B2174 [vanRB]/CLJ_B0421 [vanRC] => CLJ_B1034 [vanY]/CLJ_B1080 [vanY]/CLJ_B0688 [vanY]

## Genes
  CLJ_B2173: sensor histidine kinase [K18345; EC 2.7.13.3]
  CLJ_B2174: DNA-binding response regulator [K18344]
  CLJ_B0421: DNA-binding response regulator [K18349]
  ddlB (CLJ_B0526): D-alanine--D-alanine ligase [K01921; EC 6.3.2.4]
  alr (CLJ_B3701): alanine racemase [K01775; EC 5.1.1.1]
  alr_1 (CLJ_B1854): alanine racemase [K01775; EC 5.1.1.1]
  murF (CLJ_B1560): UDP-N-acetylmuramoyl-tripeptide--D-alanyl-D-alanine ligase [K01929; EC 6.3.2.10]
  mraY_2 (CLJ_B1561): phospho-N-acetylmuramoyl-pentapeptide-transferase [K01000; EC 2.7.8.13]
  mraY_1 (CLJ_B0927): phospho-N-acetylmuramoyl-pentapeptide-transferase [K01000; EC 2.7.8.13]
  murG (CLJ_B2988): undecaprenyldiphospho-muramoylpentapeptide beta-N-acetylglucosaminyltransferase [K02563; EC 2.4.1.227]
  CLJ_B1034: serine-type D-Ala-D-Ala carboxypeptidase [K07260; EC 3.4.17.14]
  CLJ_B1080: D-alanyl-D-alanine carboxypeptidase family protein [K07260; EC 3.4.17.14]
  CLJ_B0688: D-alanyl-D-alanine carboxypeptidase family protein [K07260; EC 3.4.17.14]

The pathway described above: Vancomycin resistance - Clostridium botulinum Ba4
KEGG pathway cbi01502
Class: Human Diseases > Drug resistance: antimicrobial
